A KEGG organism pathway
Organism: Psychrobacter sp. KH172YL61 (Prokaryotes > Bacteria > other Gammaproteobacteria > Psychrobacter)
Derived from the reference map by orthology, which does not show that the pathway is active here.

Reactions
* 3-[(3aS,4S,5R,7aS)-5-Hydroxy-7a-methyl-1-oxooctahydro-1H-inden-4-yl]-3-oxopropanoyl-CoA => Acetyl-CoA + (3aS,4S,5R,7aS)-5-Hydroxy-7a-methyl-1-oxooctahydro-1H-indene-4-carboxyl-CoA. 3-[(3aS,4S,5R,7aS)-5-Hydroxy-7a-methyl-1-oxooctahydro-1H-inden-4-yl]-3-oxopropanoyl-CoA + CoA <=> (3aS,4S,5R,7aS)-5-Hydroxy-7a-methyl-1-oxooctahydro-1H-indene-4-carboxyl-CoA + Acetyl-CoA (R13479, EC 2.3.1.16). Catalysed by acetyl-CoA acyltransferase: fadA_2 (PKHYL_36500).
* 9-Carboxy-6-methyl-3,7-dioxononanoyl-CoA => Acetyl-CoA + 7-Carboxy-4-methyl-5-oxoheptanoyl-CoA. 9-Carboxy-6-methyl-3,7-dioxononanoyl-CoA + CoA <=> 7-Carboxy-4-methyl-5-oxoheptanoyl-CoA + Acetyl-CoA (R13483, EC 2.3.1.16). Catalysed by acetyl-CoA acyltransferase: fadA_2.
* 3,24-Dioxocholest-4-en-26-oyl-CoA => Propanoyl-CoA + 3-Oxochol-4-en-24-oyl-CoA. 3,24-Dioxocholest-4-en-26-oyl-CoA + CoA <=> 3-Oxochol-4-en-24-oyl-CoA + Propanoyl-CoA (R13467, EC 2.3.1.16). Catalysed by acetyl-CoA acyltransferase: fadA_2.
* 3,22-Dioxochol-4-en-24-oyl-CoA => Acetyl-CoA + 3-Oxopregnene-20-carboxyl-CoA. 3,22-Dioxochol-4-en-24-oyl-CoA + CoA <=> 3-Oxopregnene-20-carboxyl-CoA + Acetyl-CoA (R13471, EC 2.3.1.16). Catalysed by acetyl-CoA acyltransferase: fadA_2.

This pathway is Steroid degradation - Psychrobacter sp. KH172YL61.
KEGG pathway pky00984
Class: Metabolism > Xenobiotics biodegradation and metabolism
